gapfilled_cpd10515_c0 (C-CoMP-STC/GEM-mit1002): Glutathione metabolism
Organism: an organism or community that the file does not name
6 reactions and 17 genes.
The model file names no subsystems; reactions are grouped by the subsystem or pathway that their identifiers have in BiGG, VMH, KEGG or MetaCyc, so a group may be only a fragment of its pathway.

1. gamma-L-Glutamyl-L-cysteine:glycine ligase (ADP-forming), EC 6.3.2.3
   ATP + Glycine + gamma-Glutamylcysteine -> ADP + Phosphate + GSH + H+  (cytosol)
   Genes: 2952 or 136

2. Glutathione:hydrogen-peroxide oxidoreductase, EC 1.11.1.9
   H2O2 + 2 GSH -> 2 H2O + Oxidized glutathione  (cytosol)
   Genes: 2177 or 1896

3. glutathione:NADP+ oxidoreductase, EC 1.6.4.2, 1.8.1.7
   NADP + 2 GSH <-> NADPH + H+ + Oxidized glutathione  (cytosol)
   Genes: 3519

4. glutathione gamma-glutamylaminopeptidase, EC 2.3.2.2, 3.4.19.13
   H2O + GSH <-> L-Glutamate + Cys-Gly  (cytosol)
   Genes: 521 or 1529 or 2173 or 402

5. L-Glutamate:L-cysteine gamma-ligase (ADP-forming), EC 6.3.2.2
   ATP + L-Glutamate + L-Cysteine -> ADP + Phosphate + H+ + gamma-Glutamylcysteine  (cytosol)
   Genes: 1187

6. L-cysteinylglycine dipeptidase, EC 3.4.11.1, 3.4.11.2, 3.4.11.23
   H2O + Cys-Gly <-> Glycine + L-Cysteine  (cytosol)
   Genes: 1614 or 1614 or 3567 or 2371 or 1948 or 977 or 3092 or 3178

Genes: 2952, 136, 1187, 1614, 3567, 2371, 1948, 977, 3092, 3178, 2177, 1896, 521, 1529, 2173, 402, 3519